DvR_core_0626_SEED_model (TANG-Wentao/SRP_MetabolicModel), a genome-scale metabolic model of an organism or community that the file does not name: subsystems with one or two reactions
The model file names no subsystems; reactions are grouped by the subsystem or pathway that their identifiers have in BiGG, VMH, KEGG or MetaCyc, so a group may be only a fragment of its pathway.

(aminomethyl)phosphonate degradation
- PPi + H2O => 2 Phosphate + H+ in the cytosol_0. diphosphate phosphohydrolase (EC 3.6.1.1), encoded by DEVAL_RS08315.

Nicotinate and nicotinamide metabolism
- NAD + ATP => ADP + NADP + H+ in the cytosol_0. ATP:NAD+ 2'-phosphotransferase (EC 2.7.1.23), encoded by DEVAL_RS07140.

Nitrogen metabolism
- H2CO3 + H+ => CO2 + H2O in the cytosol_0. carbonate hydro lyase carbon dioxide forming (EC 4.2.1.1), encoded by DEVAL_RS07655.
- Nitrite + 6 Cytochrome c2+ + 8 H+ => NH3 + 6 Cytochrome c3+ + 2 H2O in the cytosol_0. ammonia:ferricytochrome-c oxidoreductase (EC 1.7.2.2), encoded by DEVAL_RS02900 or DEVAL_RS02905.

Phenylalanine metabolism
- Acetaldehyde + CoA + 2 Oxidizedferredoxin => Acetyl-CoA + H+ + 2 Reducedferredoxin in the cytosol_0. acetaldehyde:NAD+ oxidoreductase (CoA-acetylating) (EC 1.2.1.10), encoded by DEVAL_RS05495 or DEVAL_RS15415.

Taurine and hypotaurine metabolism
- Phosphate + Acetyl-CoA => Acetylphosphate + CoA in the cytosol_0. acetyl CoA phosphate acetyltransferase (EC 2.3.1.8), encoded by DEVAL_RS14150.
- ADP + Acetylphosphate => ATP + Acetate in the cytosol_0. ATP:acetate phosphotransferase (EC 2.7.2.1, 2.7.2.15), encoded by DEVAL_RS14155.

Glutathione metabolism
- Isocitrate + NADP => NADPH + 2-Oxoglutarate + CO2 in the cytosol_0. Isocitrate:NADP+ oxidoreductase (decarboxylating) (EC 1.1.1.42), encoded by DEVAL_RS02225.

Streptomycin biosynthesis
- ATP + D-Glucose => H+ + ADP + D-glucose-6-phosphate in the cytosol_0. ATP:D-glucose 6-phosphotransferase (EC 2.7.1.1, 2.7.1.2), encoded by DEVAL_RS04835.

Carbon fixation pathways in prokaryotes
- Succinate + H+ + FAD => Fumarate + FADH2 in the cytosol_0. Succinate:(acceptor) oxidoreductase (EC 1.3.99.1), encoded by DEVAL_RS15280.

Glyoxylate and dicarboxylate metabolism
- Glyoxalate + NADPH + H+ => Glycolate + NADP in the cytosol_0. Glycolate:NADP+ oxidoreductase (EC 1.1.1.26, 1.1.1.79), encoded by unknown gene and DEVAL_RS03570.
- NADH + H+ + Glyoxalate => NAD + Glycolate in the cytosol_0. Glycolate:NAD+ oxidoreductase (EC 1.1.1.26, 1.1.1.29, 1.1.99.14), encoded by DEVAL_RS09405 or DEVAL_RS03570.

Glycerophospholipid metabolism
- Glycerol-3-phosphate + H+ + FAD => Glycerone-phosphate + FADH2 in the cytosol_0. sn-Glycerol-3-phosphate:(acceptor) 2-oxidoreductase (EC 1.1.5.3, 1.1.99.5), encoded by DEVAL_RS06905 or DEVAL_RS06900.

glycerol degradation V
- Phosphoenolpyruvate + Glycerone => Pyruvate + Glycerone-phosphate in the cytosol_0. Phosphoenolpyruvate:glycerone phosphotransferase (EC 2.7.1.121), encoded by DEVAL_RS04585 or DEVAL_RS04590 or DEVAL_RS04580.

Carbon fixation in photosynthetic organisms
- D-fructose-6-phosphate + Glyceraldehyde3-phosphate => D-Erythrose4-phosphate + D-Xylulose5-phosphate in the cytosol_0. D Fructose 6 phosphate D glyceraldehyde 3 phosphate glycolaldehyde transferase (EC 2.2.1.1), encoded by DEVAL_RS11735.
- Sedoheptulose 1,7-bisphosphate => Glycerone-phosphate + D-Erythrose4-phosphate in the cytosol_0. Sedoheptulose 1,7-bisphosphate D-glyceraldehyde-3-phosphate-lyase (EC 4.1.2.-, 4.1.2.13), encoded by DEVAL_RS09995.

Fructose and mannose metabolism
- D-fructose-1-phosphate => D-Glyceraldehyde + Glycerone-phosphate in the cytosol_0. D-Fructose 1-phosphate D-glyceraldehyde-3-phosphate-lyase (EC 4.1.2.13), encoded by DEVAL_RS09995.

Riboflavin metabolism
- D-Ribulose5-phosphate => H+ + Formate + 3-4-dihydroxy-2-butanone4-phosphate in the cytosol_0. D ribulose 5 phosphate formate lyase L 3 4 dihydroxybutan 2 one 4 phosphate forming (EC 4.1.99.12), encoded by (DEVAL_RS05590 or DEVAL_RS07660) and DEVAL_RS05590.

glycerol degradation I
- Glycerol [cytosol_0] => Glycerol [extracellular space]. glycerol transport in/out via diffusion reversible, encoded by DEVAL_RS14640.

glycerol-3-phosphate to cytochrome bo oxidase electron transfer
- Ubiquinone-8 + Glycerol-3-phosphate => Ubiquinol-8 + Glycerone-phosphate in the cytosol_0. sn glycerol 3 phosphate ubiquinone 8 oxidoreductase (EC 1.1.5.3, 1.1.99.5), encoded by DEVAL_RS06900 and DEVAL_RS06905.

aerobic respiration I (cytochrome c)
- Ubiquinone-8 + Succinate => Ubiquinol-8 + Fumarate in the cytosol_0. fumarate reductase complex ie FRD involved in anaerobic respiration repressed in aerobic respiration (EC 1.3.5.1, 1.3.99.1), encoded by unknown genes and DEVAL_RS15280.

ATP biosynthesis
- ADP [cytosol_0] + 4 H+ [extracellular space] + Phosphate [cytosol_0] => ATP [cytosol_0] + H2O [cytosol_0] + 3 H+ [cytosol_0]. F1 ATPase (EC 3.6.3.14, 7.1.2.2), encoded by DEVAL_RS03615 or DEVAL_RS03620 or DEVAL_RS03625 or DEVAL_RS03630 or DEVAL_RS03635 or DEVAL_RS03640 or DEVAL_RS03645 or DEVAL_RS04280 or DEVAL_RS04285.